One subsystem of bin1 (pavan-kumar-s/community_modelling), a genome-scale metabolic model of an organism or community that the file does not name: 10 reactions and 7 genes.

- 2-Oxoglutarate + L-Leucine <-> L-Glutamate + 4MOP in the cytosol. L-Leucine:2-oxoglutarate aminotransferase (EC 2.6.1.42), encoded by NODE_2_486293_485130 or NODE_32_5640_6524.
- 2-Oxoglutarate + L-Valine <-> L-Glutamate + 3-Methyl-2-oxobutanoate in the cytosol. L-Valine:2-oxoglutarate aminotransferase (EC 2.6.1.42), encoded by NODE_2_486293_485130 or NODE_32_5640_6524.
- 2-Oxoglutarate + L-Isoleucine <-> L-Glutamate + 3MOP in the cytosol. L-Isoleucine:2-oxoglutarate aminotransferase (EC 2.6.1.42), encoded by NODE_2_486293_485130 or NODE_32_5640_6524.
- NAD + CoA + 3MOP -> CO2 + NADH + 2-Methylbutyryl-CoA in the cytosol. (S)-3-methyl-2-oxopentanoate:NAD+ 2-oxidoreductase (CoA-methylbutanoylating) (EC 1.2.1.25), encoded by NODE_3_504159_505349 and (NODE_5_290439_291812 or NODE_8_128716_127367).
- NAD + CoA + 3-Methyl-2-oxobutanoate -> CO2 + NADH + Isobutyryl-CoA in the cytosol. 3-methyl-2-oxobutanoate:NAD+ oxidoreductase (CoA-mehtylpropanoylating) (EC 1.2.1.25), encoded by NODE_3_504159_505349 and (NODE_5_290439_291812 or NODE_8_128716_127367).
- NAD + CoA + 4MOP -> CO2 + NADH + Isovaleryl-CoA in the cytosol. 4-methyl-2-oxopentanoate:NAD+ oxidoreductase (CoA-mehtylpropanoylating) (EC 1.2.1.25), encoded by NODE_3_504159_505349 and (NODE_5_290439_291812 or NODE_8_128716_127367).
- HMG-CoA -> Acetyl-CoA + Acetoacetate in the cytosol. (S)-3-hydroxy-3-methylglutaryl-CoA acetoacetate-lyase (acetyl-CoA-forming) (EC 4.1.3.4), no gene assigned.
- HMG-CoA <-> H2O + 3-Methylglutaconyl-CoA in the cytosol. (S)-3-Hydroxy-3-methylglutaryl-CoA hydro-lyase (trans-3-methylglutaconyl-CoA-forming) (EC 4.2.1.18), encoded by NODE_1_823499_824236.
- ATP + H2CO3 + Dimethylacryloyl-CoA -> Phosphate + H+ + ADP + 3-Methylglutaconyl-CoA in the cytosol. 3-Methylcrotonoyl-CoA:carbon-dioxide ligase (ADP-forming) (EC 6.4.1.4), encoded by NODE_2_774186_775529.
- 3-Hydroxy-3-(4-methylpent-3-en-1-yl)glutaryl-CoA <-> Acetate + 7-Methyl-3-oxo-6-octenoyl-CoA in the cytosol. 3-hydroxy-3-(4-methylpent-3-en-1-yl)glutaryl-CoA acetate-lyase (7-methyl-3-oxooct-6-enoyl-CoA-forming) (EC 4.1.3.4), no gene assigned.

Genes: NODE_2_486293_485130, NODE_32_5640_6524, NODE_3_504159_505349, NODE_5_290439_291812, NODE_8_128716_127367, NODE_1_823499_824236, NODE_2_774186_775529

Subsystem: L-leucine degradation I